Unassigned in Klebsiella oxytoca 10 5248
Subsystem of AGORA2 Klebsiella oxytoca 10 5248, a genome-scale metabolic model of Klebsiella oxytoca 10 5248, version 2.01. It holds 6 reactions and 13 genes.
Reactions are grouped by the subsystem they have in other AGORA2 strains.

1. Oxaloacetate Decarboxylase (OAADC), EC 1.1.1.38, 1.1.1.40, 4.1.1.-, 4.1.1.3
   H+ + Oxaloacetate -> CO2 + Pyruvate  (cytoplasm)
   Genes: HMPREF9692_RS20215 or HMPREF9692_RS27990 or HMPREF9692_RS20220 or HMPREF9692_RS00230 or HMPREF9692_RS00235 or HMPREF9692_RS20225

2. Propanoate:CoA ligase (AMP-forming) irreversible (r0318i)
   ATP + H+ + Propionate -> Propinol adenylate + Diphosphate  (cytoplasm)
   Genes: HMPREF9692_RS07130 or HMPREF9692_RS22810

3. Propinol Adenylate:Coa Ligase (AMP-Forming) Ec:6.2.1.17 Ec:6.2.1.1 (r0220)
   Propinol adenylate + CoA <-> AMP + H+ + Propanoyl-CoA  (cytoplasm)
   Genes: HMPREF9692_RS22810 or HMPREF9692_RS07130

4. ATP:(R)-Glycerate 3-Phosphotransferase Ec:2.7.1.31 (r0339)
   ATP + D-glycerate -> 3-Phospho-D-glycerate + ADP + H+  (cytoplasm)
   Genes: HMPREF9692_RS00770 or HMPREF9692_RS02120 or HMPREF9692_RS17445 or HMPREF9692_RS03060

5. Isocitrate:NADP+ Oxidoreductase (Decarboxylating) Ec:1.1.1.42 (r0422)
   Isocitrate + NADP+ <-> oxalatosuccinate(3-) + H+ + NADPH  (cytoplasm)
   Genes: HMPREF9692_RS13085

6. Oxalosuccinate:NADP+ Oxidoreductase (Decarboxylating) Ec:1.1.1.42 (r0082)
   oxalatosuccinate(3-) + H+ -> 2-Oxoglutarate + CO2  (cytoplasm)
   Genes: HMPREF9692_RS13085

Genes: HMPREF9692_RS20215, HMPREF9692_RS27990, HMPREF9692_RS20220, HMPREF9692_RS00230, HMPREF9692_RS00235, HMPREF9692_RS20225, HMPREF9692_RS13085, HMPREF9692_RS22810, HMPREF9692_RS07130, HMPREF9692_RS00770, HMPREF9692_RS02120, HMPREF9692_RS17445, HMPREF9692_RS03060